Path2Models BMID000000141389: D-Alanine metabolism
Organism: Desulfurispirillum indicum (strain ATCC BAA-1389 / S5)
2 reactions and 4 genes.
The model assigns no subsystems; reactions are grouped by the KEGG pathway of their KEGG reaction, so a group may be only a fragment of its pathway. Arrows are two-way because the pipeline did not curate directions.

1. D-alanine:D-alanine ligase (ADP-forming) (MNXR614_i), EC 6.3.2.4
   H(+) + D-alanyl-D-alanine + ADP + phosphate <-> 2 D-alanine zwitterion + ATP  (intracellular)
   Genes: Selin_2266 or MetaCyc_GHGZ_2314_MONOMER

2. alanine racemase (MNXR626_i), EC 5.1.1.1
   D-alanine zwitterion <-> L-alanine zwitterion  (intracellular)
   Genes: Selin_0699 or MetaCyc_GHGZ_714_MONOMER